Monoterpenoid biosynthesis in an organism or community that the file does not name
Subsystem of 1496.32583.PATRIC.KEGGprot.bhi (csbl/cdifficile_diet_interactions), a genome-scale metabolic model of an organism or community that the file does not name. It holds 4 reactions and 1 gene.
The model file names no subsystems; reactions are grouped by the subsystem or pathway that their identifiers have in BiGG, VMH, KEGG or MetaCyc, so a group may be only a fragment of its pathway.

reaction | equation | compartment | EC | gene rule | PMID
(-)-Limonene,NADPH:oxygen oxidoreductase (6-hydroxylating) | Limonene + NADPH + O2 + H+ => (-)-trans-Carveol + H2O + NADP | cytosol | 1.14.13.48 | ag:AAC25032 | -
Carveol Dehydrogenase | NADP + (-)-trans-Carveol <=> Carvol + NADPH + H+ | cytosol | 1.1.1.243 | ag:AAC25032 | -
(-)-Limonene,NADPH:oxygen oxidoreductase (7-hydroxylating) | NADPH + O2 + H+ + Limonene => Perillyl alcohol + H2O + NADP | cytosol | 1.14.13.49 | ag:AAC25032 | -
Geranyl-Diphosphate Diphosphate-Lyase [Cyclizing, (-)-Endo-Fenchol-Forming] | H2O + Geranyldiphosphate <=> Fenchyl alcohol + PPi + H+ | cytosol | 4.2.3.10 | - | -